ecMouseGEM (ecModels, model): Metabolism of other amino acids
Organism: an organism that the file does not name
67 reactions and 29 genes.

1. Methionine Synthase (MA-R04011), EC 2.1.1.13
   5-methyl-THF + selenohomocysteine => H+ + THF + selenomethionine  (nucleus)

2. Methionine Synthase (MA-R04013), EC 2.1.1.13
   5-methyl-THF + selenohomocysteine => H+ + selenomethionine + THF  (endoplasmic reticulum)

3. Flavin-Containing Monooxygenase (arm) (arm_MA-R04009)
   H+ + NADPH + O2 + selenomethionine => pmet_MA-R04009  (endoplasmic reticulum)
   Genes: Fmo1 or Fmo2 or Fmo3 or Fmo4 or Fmo5

4. Flavin-Containing Monooxygenase (No1) (MA-R04009No1)
   1.177e-05 prot_P50285 [cytosol] + pmet_MA-R04009 [endoplasmic reticulum] => H2O [endoplasmic reticulum] + NADP+ [endoplasmic reticulum] + selenomethionine-se-oxide [endoplasmic reticulum]
   Genes: Fmo1

5. Flavin-Containing Monooxygenase (No2) (MA-R04009No2)
   1.177e-05 prot_Q8K2I3 [cytosol] + pmet_MA-R04009 [endoplasmic reticulum] => H2O [endoplasmic reticulum] + NADP+ [endoplasmic reticulum] + selenomethionine-se-oxide [endoplasmic reticulum]
   Genes: Fmo2

6. Flavin-Containing Monooxygenase (No3) (MA-R04009No3)
   1.177e-05 prot_P97501 [cytosol] + pmet_MA-R04009 [endoplasmic reticulum] => H2O [endoplasmic reticulum] + NADP+ [endoplasmic reticulum] + selenomethionine-se-oxide [endoplasmic reticulum]
   Genes: Fmo3

7. Flavin-Containing Monooxygenase (No4) (MA-R04009No4)
   1.177e-05 prot_Q8VHG0 [cytosol] + pmet_MA-R04009 [endoplasmic reticulum] => H2O [endoplasmic reticulum] + NADP+ [endoplasmic reticulum] + selenomethionine-se-oxide [endoplasmic reticulum]
   Genes: Fmo4

8. Flavin-Containing Monooxygenase (No5) (MA-R04009No5)
   8.4175e-06 prot_P97872 [cytosol] + pmet_MA-R04009 [endoplasmic reticulum] => H2O [endoplasmic reticulum] + NADP+ [endoplasmic reticulum] + selenomethionine-se-oxide [endoplasmic reticulum]
   Genes: Fmo5

9. (arm) (arm_MA-R07128)
   ATP + H+ + selenate => pmet_MA-R07128  (cytosol)
   Genes: Papss1 or Papss2

10. (No1) (MA-R07128No1)
   6.3131e-05 prot_Q60967 + pmet_MA-R07128 => adenylylselenate + PPi  (cytosol)
   Genes: Papss1

11. (arm) (arm_MA-R07129)
   adenylylselenate + ATP => pmet_MA-R07129  (cytosol)
   Genes: Papss1 or Papss2

12. (No1) (MA-R07129No1)
   6.3131e-05 prot_Q60967 + pmet_MA-R07129 => 3-phosphoadenylylselenate + ADP + H+  (cytosol)
   Genes: Papss1

13. MA-R07130
   3-phosphoadenylylselenate + NADPH => H+ + NADP+ + PAP + selenite  (cytosol)

14. (arm) (arm_MA-R07131)
   4 H+ + 3 NADPH + selenite => pmet_MA-R07131  (cytosol)
   Genes: Txnrd1 or Txnrd2 or Txnrd3

15. (No1) (MA-R07131No1)
   5.7368e-06 prot_Q9JMH6 + pmet_MA-R07131 => 3 H2O + 3 NADP+ + selenide  (cytosol)
   Genes: Txnrd1

16. (arm) (arm_MA-R07132)
   ATP + H2O + selenide => pmet_MA-R07132  (cytosol)
   Genes: Sephs1 or Sephs2

17. (No1) (MA-R07132No1)
   pmet_MA-R07132 + 5.2214e-06 prot_Q8BH69 => AMP + Pi + selenophosphate  (cytosol)
   Genes: Sephs1

18. (No2) (MA-R07132No2)
   pmet_MA-R07132 + 5.2214e-06 prot_P97364 => AMP + Pi + selenophosphate  (cytosol)
   Genes: Sephs2

19. (No1) (MA-R07133No1)
   alanine + H+ + pyridoxal-phosphate + selenide + 6.0386e-06 prot_Q9JLI6 => pyridoxine-phosphate + selenocysteine  (cytosol)
   Genes: Scly

20. (reversible) (No1) (MA-R07133_REVNo1)
   pyridoxine-phosphate + selenocysteine + 6.0386e-06 prot_Q9JLI6 => alanine + H+ + pyridoxal-phosphate + selenide  (cytosol)
   Genes: Scly

21. (reversible) (arm) (arm_MA-R07131_REV)
   3 H2O + 3 NADP+ + selenide => pmet_MA-R07131_REV  (cytosol)
   Genes: Txnrd1 or Txnrd2 or Txnrd3

22. (reversible) (No1) (MA-R07131_REVNo1)
   5.7368e-06 prot_Q9JMH6 + pmet_MA-R07131_REV => 4 H+ + 3 NADPH + selenite  (cytosol)
   Genes: Txnrd1

23. (reversible) (No2) (MA-R07131_REVNo2)
   5.7368e-06 prot_Q9JLT4 + pmet_MA-R07131_REV => 4 H+ + 3 NADPH + selenite  (cytosol)
   Genes: Txnrd2

24. (reversible) (No3) (MA-R07131_REVNo3)
   5.7368e-06 prot_Q99MD6 + pmet_MA-R07131_REV => 4 H+ + 3 NADPH + selenite  (cytosol)
   Genes: Txnrd3

25. (reversible) (MA-R07140_REV), EC 2.1.1.9
   SAM + selenocysteine => H+ + SAH + se-methyl-L-selenocysteine  (cytosol)

26. MA-R07140, EC 2.1.1.9
   H+ + SAH + se-methyl-L-selenocysteine => SAM + selenocysteine  (cytosol)

27. (reversible) (No1) (MA-R07134_REVNo1)
   2-oxobutyrate + H+ + NH3 + selenocysteine + 3.7037e-05 prot_Q8VCN5 => H2O + selenocystathionine  (cytosol)
   Genes: Cth

28. (No1) (MA-R07134No1)
   H2O + selenocystathionine + 3.7037e-05 prot_Q8VCN5 => 2-oxobutyrate + H+ + NH3 + selenocysteine  (cytosol)
   Genes: Cth

29. (reversible) (No1) (MA-R07137_REVNo1)
   2-oxobutyrate + H+ + methaneselenol + NH3 + 3.7037e-05 prot_Q8VCN5 => H2O + selenomethionine  (cytosol)
   Genes: Cth

30. (No1) (MA-R07137No1)
   H2O + selenomethionine + 3.7037e-05 prot_Q8VCN5 => 2-oxobutyrate + H+ + methaneselenol + NH3  (cytosol)
   Genes: Cth

31. (arm) (arm_MA-R07138)
   H+ + NADPH + O2 + selenomethionine => pmet_MA-R07138  (cytosol)
   Genes: Fmo1 or Fmo2 or Fmo3 or Fmo4 or Fmo5

32. (No1) (MA-R07138No1)
   pmet_MA-R07138 + 1.177e-05 prot_P50285 => H2O + NADP+ + selenomethionine-se-oxide  (cytosol)
   Genes: Fmo1

33. (No2) (MA-R07138No2)
   pmet_MA-R07138 + 1.177e-05 prot_Q8K2I3 => H2O + NADP+ + selenomethionine-se-oxide  (cytosol)
   Genes: Fmo2

34. (No3) (MA-R07138No3)
   pmet_MA-R07138 + 1.177e-05 prot_P97501 => H2O + NADP+ + selenomethionine-se-oxide  (cytosol)
   Genes: Fmo3

35. (No4) (MA-R07138No4)
   pmet_MA-R07138 + 1.177e-05 prot_Q8VHG0 => H2O + NADP+ + selenomethionine-se-oxide  (cytosol)
   Genes: Fmo4

36. (No5) (MA-R07138No5)
   pmet_MA-R07138 + 8.4175e-06 prot_P97872 => H2O + NADP+ + selenomethionine-se-oxide  (cytosol)
   Genes: Fmo5

37. (arm) (arm_MA-R07139)
   ATP + H2O + selenomethionine => pmet_MA-R07139  (cytosol)
   Genes: Mat1a or Mat2a or Mat2b

38. (No1) (MA-R07139No1)
   0.00047646 prot_Q91X83 + pmet_MA-R07139 => Pi + PPi + se-adenosylselenomethionine  (cytosol)
   Genes: Mat1a

39. (reversible) (arm) (arm_MA-R07139_REV)
   Pi + PPi + se-adenosylselenomethionine => pmet_MA-R07139_REV  (cytosol)
   Genes: Mat1a or Mat2a or Mat2b

40. (reversible) (No1) (MA-R07139_REVNo1)
   0.00047646 prot_Q91X83 + pmet_MA-R07139_REV => ATP + H2O + selenomethionine  (cytosol)
   Genes: Mat1a

41. (arm) (arm_MA-R07620)
   ATP + selenomethionine + tRNA(met) => pmet_MA-R07620  (cytosol)
   Genes: Mars1 or Mars2

42. (No1) (MA-R07620No1)
   pmet_MA-R07620 + 0.0084175 prot_Q68FL6 => AMP + PPi + selenomethionyl-tRNA(met)  (cytosol)
   Genes: Mars1

43. (No2) (MA-R07620No2)
   pmet_MA-R07620 + 0.0084175 prot_Q499X9 => AMP + PPi + selenomethionyl-tRNA(met)  (cytosol)
   Genes: Mars2

44. (reversible) (No2) (MA-R07139_REVNo2)
   0.00047646 prot_Q3THS6 + pmet_MA-R07139_REV => ATP + H2O + selenomethionine  (cytosol)
   Genes: Mat2a

45. (reversible) (No3) (MA-R07139_REVNo3)
   0.00047646 prot_Q99LB6 + pmet_MA-R07139_REV => ATP + H2O + selenomethionine  (cytosol)
   Genes: Mat2b

46. (No2) (MA-R07139No2)
   0.00047646 prot_Q3THS6 + pmet_MA-R07139 => Pi + PPi + se-adenosylselenomethionine  (cytosol)
   Genes: Mat2a

47. (No3) (MA-R07139No3)
   0.00047646 prot_Q99LB6 + pmet_MA-R07139 => Pi + PPi + se-adenosylselenomethionine  (cytosol)
   Genes: Mat2b

48. (No1) (MA-R07135No1)
   H2O + selenocystathionine + 7.1225e-06 prot_Q91WT9 => selenohomocysteine + serine  (cytosol)
   Genes: Cbs

49. (reversible) (arm) (arm_MA-R07136_REV)
   adenosine + selenohomocysteine => pmet_MA-R07136_REV  (cytosol)
   Genes: Ahcyl1 or Ahcyl2 or Gm4737

50. (reversible) (No1) (MA-R07136_REVNo1)
   4.1671e-08 prot_Q80SW1 + pmet_MA-R07136_REV => H2O + se-adenosyl-L-selenohomocysteine  (cytosol)
   Genes: Ahcyl1

51. (arm) (arm_MA-R07136)
   H2O + se-adenosyl-L-selenohomocysteine => pmet_MA-R07136  (cytosol)
   Genes: Ahcyl1 or Ahcyl2 or Gm4737

52. (No1) (MA-R07136No1)
   4.1671e-08 prot_Q80SW1 + pmet_MA-R07136 => adenosine + selenohomocysteine  (cytosol)
   Genes: Ahcyl1

53. (No2) (MA-R07136No2)
   4.1671e-08 prot_Q68FL4 + pmet_MA-R07136 => adenosine + selenohomocysteine  (cytosol)
   Genes: Ahcyl2

54. (reversible) (No2) (MA-R07136_REVNo2)
   4.1671e-08 prot_Q68FL4 + pmet_MA-R07136_REV => H2O + se-adenosyl-L-selenohomocysteine  (cytosol)
   Genes: Ahcyl2

55. (No1) (MA-R07141No1)
   H2O + se-methyl-L-selenocysteine + 6.0386e-06 prot_Q9JLI6 => H+ + methaneselenol + NH3 + pyruvate  (cytosol)
   Genes: Scly

56. (No2) (MA-R07131No2)
   5.7368e-06 prot_Q9JLT4 + pmet_MA-R07131 => 3 H2O + 3 NADP+ + selenide  (cytosol)
   Genes: Txnrd2

57. (No3) (MA-R07131No3)
   5.7368e-06 prot_Q99MD6 + pmet_MA-R07131 => 3 H2O + 3 NADP+ + selenide  (cytosol)
   Genes: Txnrd3

58. (No2) (MA-R07129No2)
   6.3131e-05 prot_O88428 + pmet_MA-R07129 => 3-phosphoadenylylselenate + ADP + H+  (cytosol)
   Genes: Papss2

59. (No2) (MA-R07128No2)
   6.3131e-05 prot_O88428 + pmet_MA-R07128 => adenylylselenate + PPi  (cytosol)
   Genes: Papss2

60. (No1) (MA-R07647No1)
   D-alanine [peroxisome] + H2O [peroxisome] + O2 [peroxisome] + 6.9444e-06 prot_P18894 [cytosol] => H+ [peroxisome] + H2O2 [peroxisome] + NH3 [peroxisome] + pyruvate [peroxisome]
   Genes: Dao

61. (arm) (arm_MA-R08640)
   DNA + se-adenosylselenomethionine => pmet_MA-R08640  (nucleus)
   Genes: Dnmt3a or Dnmt3l or Trdmt1 or (Dnmt1 and Dnmt3b)

62. (No1) (MA-R08640No1)
   0.021368 prot_O88508 [cytosol] + pmet_MA-R08640 [nucleus] => DNA-5-methylcytosine [nucleus] + H+ [nucleus] + se-adenosyl-L-selenohomocysteine [nucleus]
   Genes: Dnmt3a

63. (No2) (MA-R08640No2)
   0.021368 prot_Q9CWR8 [cytosol] + pmet_MA-R08640 [nucleus] => DNA-5-methylcytosine [nucleus] + H+ [nucleus] + se-adenosyl-L-selenohomocysteine [nucleus]
   Genes: Dnmt3l

64. (No3) (MA-R08640No3)
   0.021368 prot_O55055 [cytosol] + pmet_MA-R08640 [nucleus] => DNA-5-methylcytosine [nucleus] + H+ [nucleus] + se-adenosyl-L-selenohomocysteine [nucleus]
   Genes: Trdmt1

65. (No4) (MA-R08640No4)
   0.021368 prot_O88509 [cytosol] + 0.021368 prot_P13864 [cytosol] + pmet_MA-R08640 [nucleus] => DNA-5-methylcytosine [nucleus] + H+ [nucleus] + se-adenosyl-L-selenohomocysteine [nucleus]
   Genes: Dnmt1 and Dnmt3b

66. (No1) (MA-R08689No1)
   D-arginine [peroxisome] + H2O [peroxisome] + O2 [peroxisome] + 6.9444e-06 prot_P18894 [cytosol] => 5-guanidino-2-oxopentanoate [peroxisome] + H+ [peroxisome] + H2O2 [peroxisome] + NH3 [peroxisome]
   Genes: Dao

67. (No1) (MA-R08690No1)
   D-ornithine [peroxisome] + H2O [peroxisome] + O2 [peroxisome] + 6.9444e-06 prot_P18894 [cytosol] => 5-amino-2-oxopentanoic acid [peroxisome] + H+ [peroxisome] + H2O2 [peroxisome] + NH3 [peroxisome]
   Genes: Dao

Genes: Papss1, Papss2, Txnrd1, Txnrd2, Txnrd3, Sephs1, Sephs2, Scly, Cth, Cbs, Ahcyl1, Ahcyl2, Gm4737, Fmo1, Fmo2, Fmo3, Fmo4, Fmo5, Mat1a, Mat2a, Mat2b, Mars1, Mars2, Dao, Dnmt3a, Dnmt3l, Trdmt1, Dnmt1, Dnmt3b